AGORA2 Bacillus atrophaeus ATCC 9372 1: Sphingolipid metabolism
Organism: Bacillus atrophaeus ATCC 9372 1
6 reactions and 5 genes.

- N-Acetyl-D-galactosaminyl-1,4-beta-N-acetylneuraminyl-2,3-alpha-D- galactosyl-1,4-beta-D-glucosylceramide + Water <-> N-acetylneuraminate + GA2 in the cytosol. N-Acetyl-D-galactosaminyl-(N-acetylneuraminyl)-D-galactosyl-D-glucosylceramide Hydrolase, encoded by BATRMS_RS12920.
- beta-D-Galactosyl-1,4-beta-D-glucosylceramide + N-acetylneuraminate <-> alpha-N-acetylneuraminosyl-(2->3)-beta-D-galactosyl-(1->4)-beta-D-glucosylceramide(1-) + Water in the cytosol. (N-Acetylneuraminyl)-D-galactosyl-D-glucosylceramide hydrolase, encoded by BATRMS_RS12920.
- beta-D-Galactosyl-1,4-beta-D-glucosylceramide + Water <-> D-Galactose + D-glucosyl-N-acylsphingosine in the cytosol. beta-D-Galactosyl-1,4-beta-D-glucosylceramide galactohydrolase, encoded by WP_003328386.1 or BATRMS_RS17300.
- beta-D-Galactosyl-1,4-beta-D-glucosylceramide + Water <-> beta D-Galactose + D-glucosyl-N-acylsphingosine in the cytosol. beta-D-Galactosyl-1,4-beta-D-glucosylceramide galactohydrolase, encoded by WP_003328386.1 or BATRMS_RS17300.
- Water + sphingomyelin betaine -> choline phosphate(1-) + N-acylsphingosine + proton in the cytosol. Sphingomyelin Phosphodiesterase (EC 3.1.4.12), encoded by WP_003328637.1 or BATRMS_RS19850.
- N-acetylneuraminosyl-D-galactosyl-N-acetyl-D-galactosaminyl-(N-acetylneuraminosyl)-D-galactosyl-D-glucosylceramide dianion + Water -> N-acetylneuraminate + ganglioside GM1 in the cytosol. Sialidase, Cytosol (Neu2), encoded by BATRMS_RS12920.